Pathway: Nitrogen cycle - Vibrio vulnificus CMCP6
KEGG pathway vvu01310
Organism: Vibrio vulnificus CMCP6 (Prokaryotes > Bacteria > other Gammaproteobacteria > Vibrio)
The steps and any description are KEGG's general ones. This genome's genes are matched to them by orthology.
Class: Pathway map

[Dissimilatory nitrate reduction, nitrate => ammonia (module M00530, complete in this genome)]
Step 1: Nitrate => Nitrite. Nitrite + Acceptor + H2O <=> Nitrate + Reduced acceptor (R00798, EC 1.7.99.-). Catalysed by assimilatory nitrate reductase catalytic subunit: VV2_0398; nitrate reductase (cytochrome): napA (VV2_0721); nitrate reductase (cytochrome), electron transfer subunit: VV2_0722. Alternatively: 2 Ferrocytochrome + Nitrate <=> 2 Ferricytochrome + Nitrite + H2O (R03071, EC 1.9.6.1). Catalysed by nitrate reductase (cytochrome): napA.
Step 2: Nitrite => Ammonia. Ammonia + 3 NAD+ + 2 H2O <=> Nitrite + 3 NADH + 3 H+ (R00787, EC 1.7.1.15). Catalysed by nitrite reductase (NADH) large subunit: VV2_0370, VV2_0390; nitrite reductase (NADH) small subunit: VV2_0369, VV2_0389. Alternatively: Ammonia + 2 H2O + 6 Ferricytochrome c <=> Nitrite + 6 Ferrocytochrome c + 6 H+ (R05712, EC 1.7.2.2). Catalysed by nitrite reductase (cytochrome c-552): VV1_3035.

[Modules complete in this genome]
- Dissimilatory nitrate reduction, nitrate => ammonia (M00530)
